UMP biosynthesis III in an organism or community that the file does not name
Subsystem of GCA_003697165.2 (dienerlab/2026_strain_course), a genome-scale metabolic model of an organism or community that the file does not name. It holds 7 reactions and 7 genes.

reaction | equation | compartment | EC | gene rule | PMID
hydrogen-carbonate:L-glutamine amido-ligase (ADP-forming, carbamate-phosphorylating) | H2O + 2 ATP + L-Glutamine + H2CO3 -> Phosphate + 2 H+ + 2 ADP + L-Glutamate + Carbamoylphosphate | cytosol | 6.3.5.5 | CP033092_2_3738 and CP033092_2_3739 | -
Carbamoyl-phosphate:L-aspartate carbamoyltransferase | Carbamoylphosphate + L-Aspartate <-> Phosphate + H+ + N-Carbamoyl-L-aspartate | cytosol | 2.1.3.2 | CP033092_2_3944 or CP033092_2_3945 | -
(S)-Dihydroorotate amidohydrolase | H2O + S-Dihydroorotate <-> H+ + N-Carbamoyl-L-aspartate | cytosol | 3.5.2.3 | CP033092_2_2820 | -
Orotidine-5'-phosphate:diphosphate phospho-alpha-D-ribosyl-transferase | PRPP + Orotate -> PPi + H+ + Orotidylic acid | cytosol | 2.4.2.10 | CP033092_2_65 | -
orotidine-5'-phosphate carboxy-lyase (UMP-forming) | H+ + Orotidylic acid -> CO2 + UMP | cytosol | 4.1.1.23 | CP033092_2_2499 | -
rxn07456 | NH3 + 2 ATP + H2CO3 -> Phosphate + 2 H+ + 2 ADP + Carbamoylphosphate | cytosol | 6.3.5.5 | CP033092_2_3738 and CP033092_2_3739 | -
5-fluorouridine monophosphate:diphosphate phospho-alpha-D-ribosyl-transferase | PRPP + 5-FU -> PPi + 5-Fluorouridine monophosphate | cytosol | 2.4.2.10 | CP033092_2_65 | -

Genes: CP033092_2_3738, CP033092_2_3739, CP033092_2_2499, CP033092_2_3944, CP033092_2_3945, CP033092_2_65, CP033092_2_2820